Drug metabolism in Mus musculus
Subsystem of Mus musculus (BaloniLab/iMiceBrain), a genome-scale metabolic model of Mus musculus. It holds 186 reactions and 51 genes.

1. Glucuronidation of 2-hydroxy-atorvastatin-acid in hepatocytes
   Uridine-5'-Diphosphate-Glucuronate + 2-hydroxy-atorvastatin-acid / ortho-hydroxy-atorvastatin acid => Uridine Diphosphate + 2-hydroxy-atorvastatin-acyl-glucuronide  (endoplasmic_reticulum)
   Genes: Ugt1a2 or Ugt1a5

2. 2HATVACIDGLUCitr
   2-hydroxy-atorvastatin-acyl-glucuronide [endoplasmic_reticulum] <=> 2-hydroxy-atorvastatin-acyl-glucuronide [cytoplasm]

3. Efflux of 2-hydroxy-atorvastatin-acyl-glucuronide into bile
   H2O [cytoplasm] + ATP [cytoplasm] + 2-hydroxy-atorvastatin-acyl-glucuronide [cytoplasm] => ADP [cytoplasm] + H+ [cytoplasm] + Orthophosphate [cytoplasm] + 2-hydroxy-atorvastatin-acyl-glucuronide [extracellular]
   Genes: Abcc2 or Abcb1b

4. Beta oxidation of 3-S-hydroxy-pravastatin-CoA to tatranor-CoA derivative in hepatocytes, mitochondria
   2 H2O + 2 CoA + 2 NAD+ + 2 FAD + 3'-S-hydroxy-pravastatin-CoA => 2 H+ + Oxygen + 2 NADH + 2 Acetyl Coenzyme A + 2 FADH2 + 3'-S-hydroxy-pravastatin-tetranor-CoA  (mitochondrion)
   Genes: Acadvl or Hadha or Hadhb

5. 3HPVSTETCOAitm
   3'-S-hydroxy-pravastatin-tetranor-CoA [mitochondrion] <=> 3'-S-hydroxy-pravastatin-tetranor-CoA [cytoplasm]

6. 3HPVSTETCOAitx
   3'-S-hydroxy-pravastatin-tetranor-CoA [peroxisome] <=> 3'-S-hydroxy-pravastatin-tetranor-CoA [cytoplasm]

7. 3HPVSTEThc
   H2O + 3'-S-hydroxy-pravastatin-tetranor-CoA => H+ + CoA + 3'-S-hydroxy-pravastatin-tetranor  (cytoplasm)

8. Efflux of 3-S-hydroxy-pravastatin-tetranor into bile
   H2O [cytoplasm] + ATP [cytoplasm] + 3'-S-hydroxy-pravastatin-tetranor [cytoplasm] => ADP [cytoplasm] + H+ [cytoplasm] + Orthophosphate [cytoplasm] + 3'-S-hydroxy-pravastatin-tetranor [extracellular]
   Genes: Abcc2 or Abcg2 or Abcb11

9. Exit of 3-S-hydroxy-pravastatin-tetranor into hepatic vein
   3'-S-hydroxy-pravastatin-tetranor [cytoplasm] <=> 3'-S-hydroxy-pravastatin-tetranor [extracellular]

10. Efflux of 3-OH-acetaminophen into hepatic vein
   H2O [cytoplasm] + ATP [cytoplasm] + 3-hydroxy-acetaminophen [cytoplasm] => ADP [cytoplasm] + H+ [cytoplasm] + Orthophosphate [cytoplasm] + 3-hydroxy-acetaminophen [extracellular]

11. Efflux of 3-keto-5,6,-dihydroxy-pravastatin into bile
   H2O [cytoplasm] + ATP [cytoplasm] + 3-keto-5,6,-dihydroxy-pravastatin [cytoplasm] => ADP [cytoplasm] + H+ [cytoplasm] + Orthophosphate [cytoplasm] + 3-keto-5,6,-dihydroxy-pravastatin [extracellular]
   Genes: Abcc2 or Abcg2 or Abcb11

12. Exit of 3-keto-5,6,-dihydroxy-pravastatin into hepatic vein
   3-keto-5,6,-dihydroxy-pravastatin [cytoplasm] <=> 3-keto-5,6,-dihydroxy-pravastatin [extracellular]

13. Efflux of 5,6-epoxy-3-alpha-iso-pravastatin into bile
   H2O [cytoplasm] + ATP [cytoplasm] + 5,6-epoxy-3-alpha-iso-pravastatin [cytoplasm] => ADP [cytoplasm] + H+ [cytoplasm] + Orthophosphate [cytoplasm] + 5,6-epoxy-3-alpha-iso-pravastatin [extracellular]
   Genes: Abcc2 or Abcg2 or Abcb11

14. Exit of 5,6-epoxy-3-alpha-iso-pravastatin into hepatic vein
   5,6-epoxy-3-alpha-iso-pravastatin [cytoplasm] <=> 5,6-epoxy-3-alpha-iso-pravastatin [extracellular]

15. Conversion of 6-beta-carboxy simvastatin lactone to acid form
   H2O + 6'-beta-carboxy-simvastatin-lactone form => H+ + 6'-beta-carboxy-simvastatin-acid form  (cytoplasm)
   Genes: Pon3

16. Efflux of 6-beta-carboxy-simvastatin-acid form into bile
   H2O [cytoplasm] + ATP [cytoplasm] + 6'-beta-carboxy-simvastatin-acid form [cytoplasm] => ADP [cytoplasm] + H+ [cytoplasm] + Orthophosphate [cytoplasm] + 6'-beta-carboxy-simvastatin-acid form [extracellular]

17. Uptake of 6-beta-hydroxy-lovastatin by hepatocytes
   6'-beta-hydroxy-lovastatin lactone form [extracellular] <=> 6'-beta-hydroxy-lovastatin lactone form [cytoplasm]

18. Conversion of lactone form of 6-beta-hydroxy-lovastatin to acid form
   H2O + 6'-beta-hydroxy-lovastatin lactone form => H+ + 6'-beta-hydroxy-lovastatin-acid form  (cytoplasm)
   Genes: Pon3

19. Acid catalyzed rearrangement of 6-beta-hydroxy-lovastatin-acid form
   6'-beta-hydroxy-lovastatin-acid form => 3'-hydroxy-iso-delta-4',5'-hydroxy acid form of lovastatin  (cytoplasm)

20. Release of 3-hydroxy-iso-delta-4,5-hydroxy acid form of lovastatin into bile
   H2O [cytoplasm] + ATP [cytoplasm] + 3'-hydroxy-iso-delta-4',5'-hydroxy acid form of lovastatin [cytoplasm] => ADP [cytoplasm] + H+ [cytoplasm] + Orthophosphate [cytoplasm] + 3'-hydroxy-iso-delta-4',5'-hydroxy acid form of lovastatin [extracellular]
   Genes: Abcb1b

21. Conversion of 6-beta-hydroxy-methyl simvastatin lactone to acid form
   H2O + 6'-beta-hydroxy-methyl-simvastatin-lactone form => H+ + 6'-beta-hydroxy-methyl-simvastatin-acid form  (cytoplasm)
   Genes: Pon3

22. Efflux of 6-beta-hydroxy-methyl-simvastatin-acid into bile
   H2O [cytoplasm] + ATP [cytoplasm] + 6'-beta-hydroxy-methyl-simvastatin-acid form [cytoplasm] => ADP [cytoplasm] + H+ [cytoplasm] + Orthophosphate [cytoplasm] + 6'-beta-hydroxy-methyl-simvastatin-acid form [extracellular]

23. Uptake of 6-exomethylene-lovastatin by hepatocytes
   6'-exomethylene-lovastatin lactone form [extracellular] <=> 6'-exomethylene-lovastatin lactone form [cytoplasm]

24. Conversion of lactone form of 6-exomethylene-lovastatin to acid form
   H2O + 6'-exomethylene-lovastatin lactone form => H+ + 6'-exomethylene-lovastatin-acid form  (cytoplasm)
   Genes: Pon3

25. Release of 6-exomethylene-lovastatin-acid form into bile
   H2O [cytoplasm] + ATP [cytoplasm] + 6'-exomethylene-lovastatin-acid form [cytoplasm] => ADP [cytoplasm] + H+ [cytoplasm] + Orthophosphate [cytoplasm] + 6'-exomethylene-lovastatin-acid form [extracellular]
   Genes: Abcb1b

26. Efflux of 7-hydroxy-3-alpha-iso-pravastatin into bile
   H2O [cytoplasm] + ATP [cytoplasm] + 7-hydroxy-3-alpha-iso-pravastatin [cytoplasm] => ADP [cytoplasm] + H+ [cytoplasm] + Orthophosphate [cytoplasm] + 7-hydroxy-3-alpha-iso-pravastatin [extracellular]
   Genes: Abcc2 or Abcg2 or Abcb11

27. Exit of 7-hydroxy-3-alpha-iso-pravastatin into hepatic vein
   7-hydroxy-3-alpha-iso-pravastatin [cytoplasm] <=> 7-hydroxy-3-alpha-iso-pravastatin [extracellular]

28. Uptake of allopurinol by the hepatocytes
   allopurinol [extracellular] <=> allopurinol [cytoplasm]
   Genes: Slc22a7

29. Oxidation of allopurinol to oxypurinol in hepatocytes
   H2O + Oxygen + allopurinol => Hydrogen Peroxide + oxypurinol  (cytoplasm)
   Genes: Xdh or Aox1

30. Uptake of oxypurinol by hepatocytes
   oxypurinol [extracellular] <=> oxypurinol [cytoplasm]
   Genes: Slc22a7

31. Exit of cerivastatin-M1 into hepatic vein
   cerivastatin-M1 [cytoplasm] <=> cerivastatin-M1 [extracellular]

32. Efflux of cerivastatin-M1 into bile
   H2O [cytoplasm] + ATP [cytoplasm] + cerivastatin-M1 [cytoplasm] => ADP [cytoplasm] + H+ [cytoplasm] + Orthophosphate [cytoplasm] + cerivastatin-M1 [extracellular]
   Genes: Abcg2

33. Efflux of cerivastatin-M23 into bile
   H2O [cytoplasm] + ATP [cytoplasm] + cerivastatin-M23 [cytoplasm] => ADP [cytoplasm] + H+ [cytoplasm] + Orthophosphate [cytoplasm] + cerivastatin-M23 [extracellular]
   Genes: Abcg2

34. Exit of cerivastatin-M23 into hepatic vein
   cerivastatin-M23 [cytoplasm] <=> cerivastatin-M23 [extracellular]

35. Efflux of cerivastatin-M24 into bile
   H2O [cytoplasm] + ATP [cytoplasm] + cerivastatin-M24 [cytoplasm] => ADP [cytoplasm] + H+ [cytoplasm] + Orthophosphate [cytoplasm] + cerivastatin-M24 [extracellular]
   Genes: Abcg2

36. Exit of cerivastatin-M24 into hepatic vein
   cerivastatin-M24 [cytoplasm] <=> cerivastatin-M24 [extracellular]

37. Exit of deoxy-fluvastatin-dinor into hepatic vein for excretion in urine
   deoxy-fluvastatin-dinor [cytoplasm] <=> deoxy-fluvastatin-dinor [extracellular]

38. Uptake of fluvastatin by enterocytes
   Bicarbonate [cytoplasm] + fluvastatin [extracellular] <=> Bicarbonate [extracellular] + fluvastatin [cytoplasm]
   Genes: Slco2b1

39. FVSitx
   fluvastatin [cytoplasm] <=> fluvastatin [peroxisome]

40. Formation of deoxy-fluvastatin-dinor
   NAD+ + CoA + H2O + fluvastatin => H+ + NADH + Acetyl Coenzyme A + Hydrogen Peroxide + deoxy-fluvastatin-dinor  (peroxisome)
   Genes: Acox1 or Ehhadh or Hsd17b4 or Acaa1b

41. DEOXFVSitx
   deoxy-fluvastatin-dinor [cytoplasm] <=> deoxy-fluvastatin-dinor [peroxisome]

42. FVSCOAhc
   ATP + CoA + fluvastatin => AMP + Diphosphate + fluvastatin-CoA form  (cytoplasm)

43. FVSCOAitx
   fluvastatin-CoA form [cytoplasm] <=> fluvastatin-CoA form [peroxisome]

44. Beta oxidation (4 cycles) & CYP oxidation of fluvastatin-CoA to des-isoproylpropionic-acid-fluvastatin-CoA in hepatocytes
   4 NAD+ + 4 CoA + 2 Oxygen + NADPH + fluvastatin-CoA form => 4 H+ + 4 NADH + 4 Acetyl Coenzyme A + 2 Hydrogen Peroxide + 2 H2O + NADP+ + des-isoproylpropionic-acid-fluvastatin-CoA  (peroxisome)
   Genes: Acox1 or Ehhadh or Hsd17b4 or Acaa1b or Cyp2c66 or Cyp2c65

45. PROFVSCOAitx
   des-isoproylpropionic-acid-fluvastatin-CoA [peroxisome] <=> des-isoproylpropionic-acid-fluvastatin-CoA [cytoplasm]

46. Thioesterase/ hydrolase for release of des-isoproylpropionic-acid-fluvastatin in hepatocytes
   H2O + 2 S-Adenosyl-L-Methionine + des-isoproylpropionic-acid-fluvastatin-CoA => 2 H+ + 2 S-Adenosyl-L-Homocysteine + CoA + des-isoproylpropionic-acid-fluvastatin  (cytoplasm)

47. Exit of des-isoproylpropionic-acid-fluvastatin into hepatic vein
   des-isoproylpropionic-acid-fluvastatin [cytoplasm] <=> des-isoproylpropionic-acid-fluvastatin [extracellular]

48. FVSitr
   fluvastatin [cytoplasm] <=> fluvastatin [endoplasmic_reticulum]

49. Oxidation of fluvastatin to 5-hydroxy-fluvastatin in hepatocytes
   H+ + NADPH + Oxygen + fluvastatin => NADP+ + H2O + 5-hydroxy-fluvastatin  (endoplasmic_reticulum)
   Genes: Cyp2c66 or Cyp2c65 or Cyp3a25 or Cyp3a13 or Cyp3a16 or Cyp3a44 or Cyp3a11 or Cyp3a59 or Cyp3a57 or Cyp3a41b or Cyp2c38 or Cyp2c29 or Cyp2c39 or Cyp2d22

50. 5OHFVSitr
   5-hydroxy-fluvastatin [endoplasmic_reticulum] <=> 5-hydroxy-fluvastatin [cytoplasm]

51. Efflux of 5-hydroxy-fluvastatin into bile for excretion into faeces
   H2O [cytoplasm] + ATP [cytoplasm] + 5-hydroxy-fluvastatin [cytoplasm] => ADP [cytoplasm] + H+ [cytoplasm] + Orthophosphate [cytoplasm] + 5-hydroxy-fluvastatin [extracellular]

52. Uptake of 2-hydroxy-atorvastatin-acid into hepatocytes
   Bicarbonate [cytoplasm] + 2-hydroxy-atorvastatin-acid / ortho-hydroxy-atorvastatin acid [extracellular] <=> Bicarbonate [extracellular] + 2-hydroxy-atorvastatin-acid / ortho-hydroxy-atorvastatin acid [cytoplasm]
   Genes: Slco2b1

53. Conversion of 2-hydroxy-atorvastatin-acid to its lactone form in hepatocytes
   ATP + 2-hydroxy-atorvastatin-acid / ortho-hydroxy-atorvastatin acid => AMP + Diphosphate + 2-hydroxy-atorvastatin-lactone / ortho-hydroxy-atorvastatin lactone  (cytoplasm)

54. Conversion of 2-hydroxy-atorvastatin-lactone to its acid form in hepatocytes
   H2O + 2-hydroxy-atorvastatin-lactone / ortho-hydroxy-atorvastatin lactone => H+ + 2-hydroxy-atorvastatin-acid / ortho-hydroxy-atorvastatin acid  (cytoplasm)
   Genes: Pon3

55. Efflux of 2-hydroxy-atorvastatin-acid into bile
   H2O [cytoplasm] + ATP [cytoplasm] + 2-hydroxy-atorvastatin-acid / ortho-hydroxy-atorvastatin acid [cytoplasm] => ADP [cytoplasm] + H+ [cytoplasm] + Orthophosphate [cytoplasm] + 2-hydroxy-atorvastatin-acid / ortho-hydroxy-atorvastatin acid [extracellular]
   Genes: Abcc2 or Abcb1b

56. 2HATVACIDitr
   2-hydroxy-atorvastatin-acid / ortho-hydroxy-atorvastatin acid [endoplasmic_reticulum] <=> 2-hydroxy-atorvastatin-acid / ortho-hydroxy-atorvastatin acid [cytoplasm]

57. Efflux of 2-hydroxy-atorvastatin-lactone into bile
   H2O [cytoplasm] + ATP [cytoplasm] + 2-hydroxy-atorvastatin-lactone / ortho-hydroxy-atorvastatin lactone [cytoplasm] => ADP [cytoplasm] + H+ [cytoplasm] + Orthophosphate [cytoplasm] + 2-hydroxy-atorvastatin-lactone / ortho-hydroxy-atorvastatin lactone [extracellular]
   Genes: Abcc2 or Abcb1b

58. Uptake of 2-hydroxy-atorvastatin-lactone into hepatocytes
   Bicarbonate [cytoplasm] + 2-hydroxy-atorvastatin-lactone / ortho-hydroxy-atorvastatin lactone [extracellular] <=> Bicarbonate [extracellular] + 2-hydroxy-atorvastatin-lactone / ortho-hydroxy-atorvastatin lactone [cytoplasm]
   Genes: Slco2b1

59. Uptake of 3-hydroxy pravastatin by hepatocytes
   Bicarbonate [cytoplasm] + 3'-S-hydroxy-pravastatin [extracellular] <=> Bicarbonate [extracellular] + 3'-S-hydroxy-pravastatin [cytoplasm]
   Genes: Slco2b1

60. Efflux of 3-S-hydroxy-pravastatin into bile
   H2O [cytoplasm] + ATP [cytoplasm] + 3'-S-hydroxy-pravastatin [cytoplasm] => ADP [cytoplasm] + H+ [cytoplasm] + Orthophosphate [cytoplasm] + 3'-S-hydroxy-pravastatin [extracellular]
   Genes: Abcc2 or Abcg2 or Abcb11

61. 3HPVSitr
   3'-S-hydroxy-pravastatin [endoplasmic_reticulum] <=> 3'-S-hydroxy-pravastatin [cytoplasm]

62. 3HPVSCOAhc
   ATP + CoA + 3'-S-hydroxy-pravastatin => AMP + Diphosphate + 3'-S-hydroxy-pravastatin-CoA  (cytoplasm)

63. 3HPVSCOAitm
   3'-S-hydroxy-pravastatin-CoA [mitochondrion] <=> 3'-S-hydroxy-pravastatin-CoA [cytoplasm]

64. 3HPVSCOAitx
   3'-S-hydroxy-pravastatin-CoA [cytoplasm] <=> 3'-S-hydroxy-pravastatin-CoA [peroxisome]

65. Beta oxidation of 3-S-hydroxy-pravastatin-CoA to tetranor-CoA in hepatocytes, peroxisomes
   2 NAD+ + 2 CoA + Oxygen + 2 H2O + 3'-S-hydroxy-pravastatin-CoA => 2 H+ + 2 NADH + 2 Acetyl Coenzyme A + 2 Hydrogen Peroxide + 3'-S-hydroxy-pravastatin-tetranor-CoA  (peroxisome)
   Genes: Acox1 or Ehhadh or Hsd17b4 or Acaa1b

66. Uptake of 3-alpha-iso-pravastatin by hepatocytes
   Bicarbonate [cytoplasm] + 3-alpha-iso-pravastatin [extracellular] <=> Bicarbonate [extracellular] + 3-alpha-iso-pravastatin [cytoplasm]
   Genes: Slco2b1

67. Efflux of 3-alpha-iso-pravastatin into bile
   H2O [cytoplasm] + ATP [cytoplasm] + 3-alpha-iso-pravastatin [cytoplasm] => ADP [cytoplasm] + H+ [cytoplasm] + Orthophosphate [cytoplasm] + 3-alpha-iso-pravastatin [extracellular]
   Genes: Abcc2 or Abcg2 or Abcb11

68. Uptake of 4-hydroxy-atorvastatin-acid into hepatocytes
   Bicarbonate [cytoplasm] + 4-hydroxy-atorvastatin-acid / para-hydroxy-atorvastatin acid [extracellular] <=> Bicarbonate [extracellular] + 4-hydroxy-atorvastatin-acid / para-hydroxy-atorvastatin acid [cytoplasm]
   Genes: Slco2b1

69. Efflux of 4-hydroxy-atorvastatin-acid into bile
   H2O [cytoplasm] + ATP [cytoplasm] + 4-hydroxy-atorvastatin-acid / para-hydroxy-atorvastatin acid [cytoplasm] => ADP [cytoplasm] + H+ [cytoplasm] + Orthophosphate [cytoplasm] + 4-hydroxy-atorvastatin-acid / para-hydroxy-atorvastatin acid [extracellular]
   Genes: Abcc2 or Abcb1b

70. Conversion of 4-hydroxy-atorvastatin-lactone to its acid form in hepatocytes
   ATP + 4-hydroxy-atorvastatin-acid / para-hydroxy-atorvastatin acid => AMP + Diphosphate + 4-hydroxy-atorvastatin-lactone / para-hydroxy-atorvastatin lactone  (cytoplasm)

71. Conversion of 4-hydroxy-atorvastatin-lactone to its acid form in hepatocytes
   H2O + 4-hydroxy-atorvastatin-lactone / para-hydroxy-atorvastatin lactone => H+ + 4-hydroxy-atorvastatin-acid / para-hydroxy-atorvastatin acid  (cytoplasm)
   Genes: Pon3

72. Efflux of 4-hydroxy-atorvastatin-lactone into bile
   H2O [cytoplasm] + ATP [cytoplasm] + 4-hydroxy-atorvastatin-lactone / para-hydroxy-atorvastatin lactone [cytoplasm] => ADP [cytoplasm] + H+ [cytoplasm] + Orthophosphate [cytoplasm] + 4-hydroxy-atorvastatin-lactone / para-hydroxy-atorvastatin lactone [extracellular]
   Genes: Abcc2 or Abcb1b

73. Uptake of 4-hydroxy-atorvastatin-lactone into hepatocytes
   Bicarbonate [cytoplasm] + 4-hydroxy-atorvastatin-lactone / para-hydroxy-atorvastatin lactone [extracellular] <=> Bicarbonate [extracellular] + 4-hydroxy-atorvastatin-lactone / para-hydroxy-atorvastatin lactone [cytoplasm]
   Genes: Slco2b1

74. Uptake of 6-epi-pravastatin by hepatocytes
   Bicarbonate [cytoplasm] + 6-epipravastatin [extracellular] <=> Bicarbonate [extracellular] + 6-epipravastatin [cytoplasm]
   Genes: Slco2b1

75. Efflux of 6-epipravastatin into bile
   H2O [cytoplasm] + ATP [cytoplasm] + 6-epipravastatin [cytoplasm] => ADP [cytoplasm] + H+ [cytoplasm] + Orthophosphate [cytoplasm] + 6-epipravastatin [extracellular]
   Genes: Abcc2 or Abcg2 or Abcb11

76. Uptake of atorvastatin by enterocytes
   Bicarbonate [cytoplasm] + atorvastatin-acid [extracellular] <=> Bicarbonate [extracellular] + atorvastatin-acid [cytoplasm]
   Genes: Slco2b1

77. Uptake of atorvastatin by enterocytes by MCT1
   H+ [extracellular] + atorvastatin-acid [extracellular] <=> H+ [cytoplasm] + atorvastatin-acid [cytoplasm]
   Genes: Slc16a1

78. Efflux of atorvastatin acid by P-gp from the enterocytes into lumen
   H2O [cytoplasm] + ATP [cytoplasm] + atorvastatin-acid [cytoplasm] => ADP [cytoplasm] + H+ [cytoplasm] + Orthophosphate [cytoplasm] + atorvastatin-acid [extracellular]
   Genes: Abcb1b

79. Lactonization of atorvastatin in hepatocytes
   ATP + atorvastatin-acid => AMP + Diphosphate + atorvastatin-lactone  (cytoplasm)

80. Conversion of lactone to acid form of atorvastatin in hepatocytes
   H2O + atorvastatin-lactone => H+ + atorvastatin-acid  (cytoplasm)
   Genes: Pon3

81. Uptake of atorvastatin-lactone into hepatocytes
   Bicarbonate [cytoplasm] + atorvastatin-lactone [extracellular] <=> Bicarbonate [extracellular] + atorvastatin-lactone [cytoplasm]
   Genes: Slco2b1

82. Efflux of atorvastatin lactone by P-gp from the enterocytes into lumen
   H2O [cytoplasm] + ATP [cytoplasm] + atorvastatin-lactone [cytoplasm] => ADP [cytoplasm] + H+ [cytoplasm] + Orthophosphate [cytoplasm] + atorvastatin-lactone [extracellular]
   Genes: Abcb1b

83. ATVLACitr
   atorvastatin-lactone [cytoplasm] <=> atorvastatin-lactone [endoplasmic_reticulum]

84. Oxidation of atorvastatin lactone to 2-hydroxy-atorvastatin-lactone in hepatocytes
   H+ + NADPH + Oxygen + atorvastatin-lactone => NADP+ + H2O + 2-hydroxy-atorvastatin-lactone / ortho-hydroxy-atorvastatin lactone  (endoplasmic_reticulum)
   Genes: Cyp3a25 or Cyp3a13 or Cyp3a16 or Cyp3a44 or Cyp3a11 or Cyp3a59 or Cyp3a57 or Cyp3a41b or Cyp3a41a

85. Glucuronidation of 2-hydroxy-atorvastatin-lactone in hepatocytes
   Uridine-5'-Diphosphate-Glucuronate + 2-hydroxy-atorvastatin-lactone / ortho-hydroxy-atorvastatin lactone => H+ + Uridine Diphosphate + 2-hydroxy-atorvastatin-lactone-glucuronide  (endoplasmic_reticulum)
   Genes: Ugt1a2 or Ugt1a5

86. 2HATVLACGLUCitr
   2-hydroxy-atorvastatin-lactone-glucuronide [endoplasmic_reticulum] <=> 2-hydroxy-atorvastatin-lactone-glucuronide [cytoplasm]

87. Efflux of 2-hydroxy-atorvastatin-lactone-glucuronide into bile
   H2O [cytoplasm] + ATP [cytoplasm] + 2-hydroxy-atorvastatin-lactone-glucuronide [cytoplasm] => ADP [cytoplasm] + H+ [cytoplasm] + Orthophosphate [cytoplasm] + 2-hydroxy-atorvastatin-lactone-glucuronide [extracellular]
   Genes: Abcc2 or Abcb1b

88. Cerivastatin uptake by hepatocytes
   Bicarbonate [cytoplasm] + cerivastatin [extracellular] <=> Bicarbonate [extracellular] + cerivastatin [cytoplasm]
   Genes: Slco2b1

89. Efflux of cerivastatin by P-gp or BCRP from the enterocytes into lumen
   H2O [cytoplasm] + ATP [cytoplasm] + cerivastatin [cytoplasm] => ADP [cytoplasm] + H+ [cytoplasm] + Orthophosphate [cytoplasm] + cerivastatin [extracellular]
   Genes: Abcb1b or Abcg2

90. Uptake of pitavastatin by enterocytes
   Bicarbonate [cytoplasm] + pitavastatin [extracellular] <=> Bicarbonate [extracellular] + pitavastatin [cytoplasm]
   Genes: Slco1a5 or Slco2b1

91. Uptake of pravastatin by enterocytes
   Bicarbonate [cytoplasm] + pravastatin [extracellular] <=> Bicarbonate [extracellular] + pravastatin [cytoplasm]
   Genes: Slco2b1

92. Uptake of rosuvastatin by enterocytes
   Bicarbonate [cytoplasm] + rosuvastatin [extracellular] <=> Bicarbonate [extracellular] + rosuvastatin [cytoplasm]
   Genes: Slco1a5 or Slco2b1

93. Uptake of simvastatin by hepatocytes
   Bicarbonate [cytoplasm] + simvastatin lactone form [extracellular] <=> Bicarbonate [extracellular] + simvastatin lactone form [cytoplasm]
   Genes: Slco2b1

94. Efflux of simvastatin by P-gp from the enterocytes into lumen
   H2O [cytoplasm] + ATP [cytoplasm] + simvastatin lactone form [cytoplasm] => ADP [cytoplasm] + H+ [cytoplasm] + Orthophosphate [cytoplasm] + simvastatin lactone form [extracellular]
   Genes: Abcb1b

95. Conversion of simvastatin pro-drug to active form
   H2O + simvastatin lactone form => H+ + simvastatin dihydroxy acid form  (cytoplasm)
   Genes: Pon3

96. Efflux of simvastatin dihydroxy acid form into bile
   H2O [cytoplasm] + ATP [cytoplasm] + simvastatin dihydroxy acid form [cytoplasm] => ADP [cytoplasm] + H+ [cytoplasm] + Orthophosphate [cytoplasm] + simvastatin dihydroxy acid form [extracellular]
   Genes: Abcb1b

97. Efflux of simvastatin dihydroxy acid form into hepatic vein
   simvastatin dihydroxy acid form [cytoplasm] <=> simvastatin dihydroxy acid form [extracellular]

98. Conversion of open acid form to lactone form of simvastatin
   ATP + simvastatin dihydroxy acid form => AMP + Diphosphate + simvastatin lactone form  (cytoplasm)

99. SMVitr
   simvastatin lactone form [cytoplasm] <=> simvastatin lactone form [endoplasmic_reticulum]

100. Formation of 3,5-dihydrodoil simvastatin
   H+ + NADPH + Oxygen + simvastatin lactone form => NADP+ + H2O + 3',5'-dihydrodiol-simvastatin-lactone form  (endoplasmic_reticulum)
   Genes: Cyp3a25 or Cyp3a13 or Cyp3a16 or Cyp3a44 or Cyp3a11 or Cyp3a59 or Cyp3a57 or Cyp3a41b or Cyp3a41a or Cyp2c38 or Cyp2c29 or Cyp2c39 or Cyp2d22

101. 35DSMVitr
   3',5'-dihydrodiol-simvastatin-lactone form [endoplasmic_reticulum] <=> 3',5'-dihydrodiol-simvastatin-lactone form [cytoplasm]

102. Efflux of 3,5-dihydrodiol-simvastatin-lactone form into bile
   H2O [cytoplasm] + ATP [cytoplasm] + 3',5'-dihydrodiol-simvastatin-lactone form [cytoplasm] => ADP [cytoplasm] + H+ [cytoplasm] + Orthophosphate [cytoplasm] + 3',5'-dihydrodiol-simvastatin-lactone form [extracellular]

103. Oxidation of simvastatin to 6-beta-hydroxy simvastatin
   H+ + NADPH + Oxygen + simvastatin lactone form => NADP+ + H2O + 6'-beta-hydroxy simvastatin lactone  (endoplasmic_reticulum)
   Genes: Cyp3a25 or Cyp3a13 or Cyp3a16 or Cyp3a44 or Cyp3a11 or Cyp3a59 or Cyp3a57 or Cyp3a41b or Cyp3a41a or Cyp2c38 or Cyp2c29 or Cyp2c39 or Cyp2d22

104. Acid catalyzed rearrangement of 6-beta-hydroxy-simvastatin to 3-hydroxy simvastatin
   6'-beta-hydroxy simvastatin lactone => 3'-hydroxy-simvastatin-lactone form  (endoplasmic_reticulum)
   Genes: Cyp3a25 or Cyp3a13 or Cyp3a16 or Cyp3a44 or Cyp3a11 or Cyp3a59 or Cyp3a57 or Cyp3a41b or Cyp3a41a or Cyp2c38 or Cyp2c29 or Cyp2c39 or Cyp2d22

105. 3HSMVitr
   3'-hydroxy-simvastatin-lactone form [endoplasmic_reticulum] <=> 3'-hydroxy-simvastatin-lactone form [cytoplasm]

106. Conversion of 3-hydroxy simvastatin lactone to acid form
   H2O + 3'-hydroxy-simvastatin-lactone form => H+ + 3'-hydroxy-simvastatin-acid form  (cytoplasm)
   Genes: Pon3

107. Efflux of 3-hydroxy-simvastatin-acid form into bile
   H2O [cytoplasm] + ATP [cytoplasm] + 3'-hydroxy-simvastatin-acid form [cytoplasm] => ADP [cytoplasm] + H+ [cytoplasm] + Orthophosphate [cytoplasm] + 3'-hydroxy-simvastatin-acid form [extracellular]

108. 6HSMVitr
   6'-beta-hydroxy simvastatin lactone [endoplasmic_reticulum] <=> 6'-beta-hydroxy simvastatin lactone [cytoplasm]

109. Conversion of 6-beta-hydroxy simvastatin lactone to acid form
   H2O + 6'-beta-hydroxy simvastatin lactone => H+ + 6'-beta-hydroxy simvastatin acid  (cytoplasm)
   Genes: Pon3

110. Efflux of 6-beta-hydroxy simvastatin acid into bile
   H2O [cytoplasm] + ATP [cytoplasm] + 6'-beta-hydroxy simvastatin acid [cytoplasm] => ADP [cytoplasm] + H+ [cytoplasm] + Orthophosphate [cytoplasm] + 6'-beta-hydroxy simvastatin acid [extracellular]

111. Oxidation of simvastatin to 6-exomethylene lactone form
   H+ + NADPH + Oxygen + simvastatin lactone form => NADP+ + 2 H2O + 6'-exomethylene-simvastatin-lactone form  (endoplasmic_reticulum)
   Genes: Cyp3a25 or Cyp3a13 or Cyp3a16 or Cyp3a44 or Cyp3a11 or Cyp3a59 or Cyp3a57 or Cyp3a41b or Cyp3a41a or Cyp2c38 or Cyp2c29 or Cyp2c39 or Cyp2d22

112. Oxidation of 6-exomethylene simvastatin to 6-beta-hydroxy carboxy simvastatin lactone form
   NADPH + 2 Oxygen + 6'-exomethylene-simvastatin-lactone form => NADP+ + Hydrogen Peroxide + 6'-beta-carboxy-simvastatin-lactone form  (endoplasmic_reticulum)
   Genes: Cyp3a25 or Cyp3a13 or Cyp3a16 or Cyp3a44 or Cyp3a11 or Cyp3a59 or Cyp3a57 or Cyp3a41b or Cyp3a41a or Cyp2c38 or Cyp2c29 or Cyp2c39 or Cyp2d22

113. 6CSMVitr
   6'-beta-carboxy-simvastatin-lactone form [cytoplasm] <=> 6'-beta-carboxy-simvastatin-lactone form [endoplasmic_reticulum]

114. Oxidation of 6-exomethylene simvastatin to 6-beta-hydroxy methyl simvastatin
   H+ + NADPH + Oxygen + H2O + 6'-exomethylene-simvastatin-lactone form => NADP+ + Hydrogen Peroxide + 6'-beta-hydroxy-methyl-simvastatin-lactone form  (endoplasmic_reticulum)
   Genes: Cyp3a25 or Cyp3a13 or Cyp3a16 or Cyp3a44 or Cyp3a11 or Cyp3a59 or Cyp3a57 or Cyp3a41b or Cyp3a41a or Cyp2c38 or Cyp2c29 or Cyp2c39 or Cyp2d22

115. 6HMSMVitr
   6'-beta-hydroxy-methyl-simvastatin-lactone form [cytoplasm] <=> 6'-beta-hydroxy-methyl-simvastatin-lactone form [endoplasmic_reticulum]

116. Efflux of rosuvastatin by BCRP from the enterocytes into lumen
   H2O [cytoplasm] + ATP [cytoplasm] + rosuvastatin [cytoplasm] => ADP [cytoplasm] + H+ [cytoplasm] + Orthophosphate [cytoplasm] + rosuvastatin [extracellular]
   Genes: Abcg2

117. RSVitr
   rosuvastatin [cytoplasm] <=> rosuvastatin [endoplasmic_reticulum]

118. Demethylation of rosuvastatin in hepatocytes
   2 S-Adenosyl-L-Homocysteine + H+ + NADPH + Oxygen + rosuvastatin => 2 S-Adenosyl-L-Methionine + NADP+ + Hydrogen Peroxide + N-desmethyl-rosuvastatin  (endoplasmic_reticulum)
   Genes: Cyp2c66 or Cyp2c65 or Cyp2c29

119. NDERSVitr
   N-desmethyl-rosuvastatin [cytoplasm] <=> N-desmethyl-rosuvastatin [endoplasmic_reticulum]

120. Glucuronidation of rosuvastatin in hepatocytes
   2 Uridine-5'-Diphosphate-Glucuronate + rosuvastatin => 2 Uridine Diphosphate + rosuvastatin-glucuronide  (endoplasmic_reticulum)

121. Spontaneous conversion to rosuvastatin-5S-lactone in hepatocytes
   rosuvastatin-glucuronide => 2 D-Glucuronate + rosuvastatin-5S-lactone  (endoplasmic_reticulum)

122. RSVLACitr
   rosuvastatin-5S-lactone [cytoplasm] <=> rosuvastatin-5S-lactone [endoplasmic_reticulum]

123. Pravastatin efflux into lumen for excretion into feces
   H2O [cytoplasm] + ATP [cytoplasm] + pravastatin [cytoplasm] => ADP [cytoplasm] + H+ [cytoplasm] + Orthophosphate [cytoplasm] + pravastatin [extracellular]
   Genes: Abcc2 or Abcg2

124. PVSitr
   pravastatin [cytoplasm] <=> pravastatin [endoplasmic_reticulum]

125. Oxidation of pravastatin to 3-hydroxy pravastatin in hepatocytes
   H+ + NADPH + Oxygen + pravastatin => NADP+ + H2O + 3'-S-hydroxy-pravastatin  (endoplasmic_reticulum)
   Genes: Cyp3a25 or Cyp3a13 or Cyp3a16 or Cyp3a44 or Cyp3a11 or Cyp3a59 or Cyp3a57 or Cyp3a41b or Cyp4f13 or Cyp4f18

126. Oxidation of pravastatin to desacyl pravastatin in hepatocytes
   5 S-Adenosyl-L-Homocysteine + 6 H+ + NADPH + pravastatin => 5 S-Adenosyl-L-Methionine + NADP+ + 2 H2O + desacyl dehydro-pravastatin  (endoplasmic_reticulum)
   Genes: Cyp3a25 or Cyp3a13 or Cyp3a16 or Cyp3a44 or Cyp3a11 or Cyp3a59 or Cyp3a57 or Cyp3a41b

127. DSPVSitr
   desacyl dehydro-pravastatin [endoplasmic_reticulum] <=> desacyl dehydro-pravastatin [cytoplasm]

128. Efflux of desacyl dehydro-pravastatin into bile
   H2O [cytoplasm] + ATP [cytoplasm] + desacyl dehydro-pravastatin [cytoplasm] => ADP [cytoplasm] + H+ [cytoplasm] + Orthophosphate [cytoplasm] + desacyl dehydro-pravastatin [extracellular]
   Genes: Abcc2 or Abcg2 or Abcb11

129. Exit of desacyl dehydro-pravastatin into hepatic vein
   desacyl dehydro-pravastatin [cytoplasm] <=> desacyl dehydro-pravastatin [extracellular]

130. Efflux of pitavastatin by BCRP from the enterocytes into lumen
   H2O [cytoplasm] + ATP [cytoplasm] + pitavastatin [cytoplasm] => ADP [cytoplasm] + H+ [cytoplasm] + Orthophosphate [cytoplasm] + pitavastatin [extracellular]
   Genes: Abcg2

131. PTVSTitr
   pitavastatin [cytoplasm] <=> pitavastatin [endoplasmic_reticulum]

132. Oxidation of pitavastatin to pitavastatin-M3 in hepatocytes
   Oxygen + pitavastatin => 2 H2O + pitavastatin-M3  (endoplasmic_reticulum)
   Genes: Cyp3a25 or Cyp3a13 or Cyp3a16 or Cyp3a44 or Cyp3a11 or Cyp3a59 or Cyp3a57 or Cyp3a41b

133. PTVSTM3itr
   pitavastatin-M3 [cytoplasm] <=> pitavastatin-M3 [endoplasmic_reticulum]

134. Uptake of gliclazide into enterocytes
   Gliclazide [extracellular] <=> Gliclazide [cytoplasm]

135. GLZitr
   Gliclazide [cytoplasm] <=> Gliclazide [endoplasmic_reticulum]

136. Oxidation of gliclazide to 6-beta-OH-gliclazide in hepatocytes
   H+ + NADPH + Oxygen + Gliclazide => NADP+ + H2O + 6-beta-OH-gliclazide  (endoplasmic_reticulum)
   Genes: Cyp2c66 or Cyp2c65 or Cyp2c38 or Cyp2c29 or Cyp2c39 or Cyp2d22

137. 6BHGLZitr
   6-beta-OH-gliclazide [endoplasmic_reticulum] <=> 6-beta-OH-gliclazide [cytoplasm]

138. Excretion of 6-beta-OH-gliclazide into hepatic vein
   6-beta-OH-gliclazide [cytoplasm] <=> 6-beta-OH-gliclazide [extracellular]

139. Passive diffusion of ibuprofen R
   ibuprofen-R [extracellular] <=> ibuprofen-R [cytoplasm]

140. Thioesterification of ibuprofen R in hepatocytes
   ATP + CoA + ibuprofen-R => AMP + Diphosphate + ibuprofen-CoA-R form  (cytoplasm)
   Genes: Acsl1

141. Chiral conversion of R to S form of iburpofen in hepatocytes
   ibuprofen-CoA-R form <=> ibuprofen-CoA-S form  (cytoplasm)
   Genes: Amacr

142. Hydrolysis of ibuprofen-CoA in hepatocytes
   H2O + ibuprofen-CoA-S form => H+ + CoA + ibuprofen-S  (cytoplasm)
   Genes: Acot2 or Acot4 or Acot8 or Acot11

143. Passive diffusion of ibuprofen S
   ibuprofen-S [extracellular] <=> ibuprofen-S [cytoplasm]

144. Efflux of N-desmethyl-rosuvastatin into bile
   H2O [cytoplasm] + ATP [cytoplasm] + N-desmethyl-rosuvastatin [cytoplasm] => ADP [cytoplasm] + H+ [cytoplasm] + Orthophosphate [cytoplasm] + N-desmethyl-rosuvastatin [extracellular]
   Genes: Abcg2

145. Efflux of pitavastatin-M3 into bile
   H2O [cytoplasm] + ATP [cytoplasm] + pitavastatin-M3 [cytoplasm] => ADP [cytoplasm] + H+ [cytoplasm] + Orthophosphate [cytoplasm] + pitavastatin-M3 [extracellular]
   Genes: Abcg2

146. Hydrolysis of latone to free acid form of pitavastatin in hepatocytes
   2 H2O + pitavastatin-lactone => 2 H+ + pitavastatin  (endoplasmic_reticulum)
   Genes: Pon3

147. Efflux of pravastatin glucuronide into bile
   H2O [cytoplasm] + ATP [cytoplasm] + pravastatin glucuronide [cytoplasm] => ADP [cytoplasm] + H+ [cytoplasm] + Orthophosphate [cytoplasm] + pravastatin glucuronide [extracellular]
   Genes: Abcc2 or Abcg2 or Abcb11

148. Exit of pravastatin glucuronide into hepatic vein
   pravastatin glucuronide [cytoplasm] <=> pravastatin glucuronide [extracellular]

149. Efflux of rosuvastatin-5S-lactone into bile
   H2O [cytoplasm] + ATP [cytoplasm] + rosuvastatin-5S-lactone [cytoplasm] => ADP [cytoplasm] + H+ [cytoplasm] + Orthophosphate [cytoplasm] + rosuvastatin-5S-lactone [extracellular]
   Genes: Abcg2

150. Conversion of lactone to open acid form of rosuvastatin
   2 H2O + rosuvastatin-5S-lactone => 2 H+ + rosuvastatin  (cytoplasm)
   Genes: Pon3

151. Efflux of triol metabolite of pravastatin into bile
   H2O [cytoplasm] + ATP [cytoplasm] + triol metabolite of pravastatin [cytoplasm] => ADP [cytoplasm] + H+ [cytoplasm] + Orthophosphate [cytoplasm] + triol metabolite of pravastatin [extracellular]
   Genes: Abcc2 or Abcg2 or Abcb11

152. Exit of triol metabolite of pravastatin into hepatic vein
   triol metabolite of pravastatin [cytoplasm] <=> triol metabolite of pravastatin [extracellular]

153. 3OHACMPitr
   3-hydroxy-acetaminophen [cytoplasm] <=> 3-hydroxy-acetaminophen [endoplasmic_reticulum]

154. PTVSTLACitr
   pitavastatin-lactone [endoplasmic_reticulum] <=> pitavastatin-lactone [cytoplasm]

155. Exit of pravastatin-lactone into hepatic vein
   pitavastatin-lactone [cytoplasm] <=> pitavastatin-lactone [extracellular]

156. Hydrogen peroxide transport, endoplasmic reticulum
   Hydrogen Peroxide [cytoplasm] <=> Hydrogen Peroxide [endoplasmic_reticulum]

157. Conversion of 3-hydroxy-lovastatin lactone to acid form
   H2O + 3''-hydroxy-lovastatin lactone form => H+ + 3''-hydroxy-lovastatin acid form  (cytoplasm)
   Genes: Pon3

158. Release of 3-hydroxy-lovastatin acid form into bile
   H2O [cytoplasm] + ATP [cytoplasm] + 3''-hydroxy-lovastatin acid form [cytoplasm] => ADP [cytoplasm] + H+ [cytoplasm] + Orthophosphate [cytoplasm] + 3''-hydroxy-lovastatin acid form [extracellular]

159. Oxidation of acetaminophen to 3-OH-acetaminophen in hepatocytes
   H+ + NADPH + Oxygen + acetaminophen/paracetamol => NADP+ + H2O + 3-hydroxy-acetaminophen  (endoplasmic_reticulum)
   Genes: Cyp2a4 or Cyp2a5 or Cyp2e1

160. Efflux of acetaminophen by P-gp from the enterocytes into lumen
   H2O [cytoplasm] + ATP [cytoplasm] + acetaminophen/paracetamol [cytoplasm] => ADP [cytoplasm] + H+ [cytoplasm] + Orthophosphate [cytoplasm] + acetaminophen/paracetamol [extracellular]
   Genes: Abcb1b

161. Uptake of acetaminophen by enterocytes
   acetaminophen/paracetamol [extracellular] <=> acetaminophen/paracetamol [cytoplasm]

162. Sulphation of acetaminophen in hepatocytes
   3'-Phosphoadenylyl Sulfate + acetaminophen/paracetamol => H+ + Adenosine 3,5-Bismonophosphate + sulphate-conjugate-acetaminophen  (cytoplasm)
   Genes: Sult1a1

163. Efflux of acetaminophen-sulphate into hepatic vein
   H2O [cytoplasm] + ATP [cytoplasm] + sulphate-conjugate-acetaminophen [cytoplasm] => ADP [cytoplasm] + H+ [cytoplasm] + Orthophosphate [cytoplasm] + sulphate-conjugate-acetaminophen [extracellular]
   Genes: Abcc3 or Abcc4

164. ACMPitr
   acetaminophen/paracetamol [cytoplasm] <=> acetaminophen/paracetamol [endoplasmic_reticulum]

165. Beta-glucuronidase of cerivastatin-M1-glucuronide to M1 form
   H2O + cerivastatin-M1-glucuronide => D-Glucuronate + cerivastatin-M1  (endoplasmic_reticulum)
   Genes: Gusb

166. Glucuronidation of cerivastatin-M1
   Uridine-5'-Diphosphate-Glucuronate + cerivastatin-M1 => H+ + Uridine Diphosphate + cerivastatin-M1-glucuronide  (endoplasmic_reticulum)
   Genes: Ugt1a1 or Ugt1a2

167. Beta-glucuronidase of cerivastatin-M23-glucuronide to M23 form
   H2O + cerivastatin-M23-glucuronide => D-Glucuronate + cerivastatin-M23  (endoplasmic_reticulum)
   Genes: Gusb

168. Glucuronidation of cerivastatin-M23
   Uridine-5'-Diphosphate-Glucuronate + cerivastatin-M23 => H+ + Uridine Diphosphate + cerivastatin-M23-glucuronide  (endoplasmic_reticulum)
   Genes: Ugt1a1 or Ugt1a2

169. Uptake of cyclosporine by the enterocytes
   cyclosporine [extracellular] <=> cyclosporine [cytoplasm]

170. Efflux of cyclosporine by P-gp from the enterocytes into lumen
   H2O [cytoplasm] + ATP [cytoplasm] + cyclosporine [cytoplasm] => ADP [cytoplasm] + H+ [cytoplasm] + Orthophosphate [cytoplasm] + cyclosporine [extracellular]
   Genes: Abcb1b

171. Efflux of losartan by P-gp from the enterocytes into lumen
   H2O [cytoplasm] + ATP [cytoplasm] + Losartan [cytoplasm] => ADP [cytoplasm] + H+ [cytoplasm] + Orthophosphate [cytoplasm] + Losartan [extracellular]
   Genes: Abcb1b

172. Uptake of losartan via diffusion into enterocytes
   Losartan [extracellular] <=> Losartan [cytoplasm]

173. Reconversion of open acid form to lactone form of lovastatin
   ATP + lovastatin-hydroxyacid form => AMP + Diphosphate + lovastatin lactone form  (cytoplasm)

174. Conversion of pro-durg lovastatin to active hydroxyacid form in hepatocytes
   H2O + lovastatin lactone form => H+ + lovastatin-hydroxyacid form  (cytoplasm)
   Genes: Pon3

175. Efflux of lovastatin acid by P-gp from the enterocytes into lumen
   H2O [cytoplasm] + ATP [cytoplasm] + lovastatin-hydroxyacid form [cytoplasm] => ADP [cytoplasm] + H+ [cytoplasm] + Orthophosphate [cytoplasm] + lovastatin-hydroxyacid form [extracellular]
   Genes: Abcb1b

176. Efflux of lovastatin lactone by P-gp from the enterocytes into lumen
   H2O [cytoplasm] + ATP [cytoplasm] + lovastatin lactone form [cytoplasm] => ADP [cytoplasm] + H+ [cytoplasm] + Orthophosphate [cytoplasm] + lovastatin lactone form [extracellular]
   Genes: Abcb1b

177. Uptake of lovastatin by enterocytes
   lovastatin lactone form [extracellular] <=> lovastatin lactone form [cytoplasm]

178. LVSTitr
   lovastatin lactone form [cytoplasm] <=> lovastatin lactone form [endoplasmic_reticulum]

179. Oxidation of lovastatin to 3-hydroxy-lovastatin in hepatocytes
   H+ + NADPH + Oxygen + lovastatin lactone form => NADP+ + H2O + 3''-hydroxy-lovastatin lactone form  (endoplasmic_reticulum)
   Genes: Cyp3a25 or Cyp3a13 or Cyp3a16 or Cyp3a44 or Cyp3a11 or Cyp3a59 or Cyp3a57 or Cyp3a41b or Cyp3a41a or Cyp2c38 or Cyp2c29 or Cyp2c39

180. 3HLVSTitr
   3''-hydroxy-lovastatin lactone form [endoplasmic_reticulum] <=> 3''-hydroxy-lovastatin lactone form [cytoplasm]

181. Uptake of midazolam by enterocytes
   Midazolam [extracellular] <=> Midazolam [cytoplasm]

182. Efflux of midazolam by P-gp from the enterocytes into lumen
   H2O [cytoplasm] + ATP [cytoplasm] + Midazolam [cytoplasm] => ADP [cytoplasm] + H+ [cytoplasm] + Orthophosphate [cytoplasm] + Midazolam [extracellular]
   Genes: Abcb1b

183. Beta-glucuronidation of simvastatin-acyl-glucuronide to simvastatin dihydroxy acid form
   H2O + simvastatin-acyl-glucuronide => H+ + D-Glucuronate + simvastatin dihydroxy acid form  (endoplasmic_reticulum)
   Genes: Gusb

184. Glucuronidation of the open acid form of simvastatin
   Uridine-5'-Diphosphate-Glucuronate + simvastatin dihydroxy acid form => Uridine Diphosphate + simvastatin-acyl-glucuronide  (endoplasmic_reticulum)
   Genes: Ugt1a1 or Ugt1a2

185. Uptake of tacrolimus by enterocytes
   Tacrolimus [extracellular] <=> Tacrolimus [cytoplasm]

186. Efflux of tacrolimus into intestinal lumen by P-gp
   H2O [cytoplasm] + ATP [cytoplasm] + Tacrolimus [cytoplasm] => ADP [cytoplasm] + H+ [cytoplasm] + Orthophosphate [cytoplasm] + Tacrolimus [extracellular]
   Genes: Abcb1b